Transport in Tractidigestivibacter scatoligenes
Subsystem of 1299998.0 (lanl/friendlyNets), a genome-scale metabolic model of Tractidigestivibacter scatoligenes. It holds 85 reactions and 72 genes.
The model file names no subsystems; reactions are grouped by the subsystem or pathway that their identifiers have in BiGG, VMH, KEGG or MetaCyc, so a group may be only a fragment of its pathway.

1. L-methionine R-oxide transport via ABC system
   L-methionine R-oxide [extracellular space] + H2O [cytosol] + ATP [cytosol] → L-methionine R-oxide [cytosol] + ADP [cytosol] + Phosphate [cytosol] + H+ [cytosol]
   Genes: WP_059052751.1 and WP_059052749.1

2. Lead (Pb+2) ABC transporter
   Pb [cytosol] + H2O [cytosol] + ATP [cytosol] → Pb [extracellular space] + ADP [cytosol] + Phosphate [cytosol] + H+ [cytosol]
   Genes: WP_059055287.1 or WP_082667172.1

3. phosphate ABC transporter permease protein
   PPi [cytosol] + H+ [cytosol] → PPi [extracellular space] + H+ [extracellular space]
   Genes: WP_059055262.1

4. salicin transport via PEP:Pyr PTS
   Salicin [extracellular space] + Phosphoenolpyruvate [cytosol] ⇌ Salicin-6P [cytosol] + Pyruvate [cytosol]
   Genes: WP_059054681.1

5. D-glucosamine transport via PEP:Pyr PTS
   GLUM [extracellular space] + Phosphoenolpyruvate [cytosol] ⇌ D-Glucosamine phosphate [cytosol] + Pyruvate [cytosol]
   Genes: WP_059054681.1

6. D-fructose transport via PEP:Pyr PTS
   D-Fructose [extracellular space] + Phosphoenolpyruvate [cytosol] ⇌ D-fructose-1-phosphate [cytosol] + Pyruvate [cytosol]
   Genes: WP_059053134.1 or WP_059053134.1 or WP_059054681.1 or WP_059053134.1

7. mannitol transport via PEP:Pyr PTS
   D-Mannitol [extracellular space] + Phosphoenolpyruvate [cytosol] ⇌ D-mannitol-1-phosphate [cytosol] + Pyruvate [cytosol]
   Genes: WP_059054681.1

8. maltose transport via PEP:Pyr PTS
   Maltose [extracellular space] + Phosphoenolpyruvate [cytosol] ⇌ maltose-6-phosphate [cytosol] + Pyruvate [cytosol]
   Genes: WP_059054681.1 or WP_059053000.1 or WP_059053000.1

9. sucrose transport via PEP:Pyr PTS
   Sucrose [extracellular space] + Phosphoenolpyruvate [cytosol] ⇌ 6-Phosphosucrose [cytosol] + Pyruvate [cytosol]
   Genes: WP_070807533.1 or WP_059054681.1 or WP_070807533.1

10. Galactitol transport via PEP:Pyr PTS
   Dulcose [extracellular space] + Phosphoenolpyruvate [cytosol] ⇌ Galactitol 1-phosphate [cytosol] + Pyruvate [cytosol]
   Genes: WP_059054681.1 or WP_059053954.1

11. N-Acetyl-D-glucosamine transport via PEP:Pyr PTS
   N-Acetyl-D-glucosamine [extracellular space] + Phosphoenolpyruvate [cytosol] ⇌ Pyruvate [cytosol] + N-Acetyl-D-glucosamine 6-phosphate [cytosol]
   Genes: WP_059054681.1

12. arbutin transport via PEP:Pyr PTS
   Ursin [extracellular space] + Phosphoenolpyruvate [cytosol] ⇌ Arbutin-6P [cytosol] + Pyruvate [cytosol]
   Genes: WP_059054681.1

13. Lactose transport via PEP:Pyr PTS
   LACT [extracellular space] + Phosphoenolpyruvate [cytosol] ⇌ Lactose-6-phosphate [cytosol] + Pyruvate [cytosol]
   Genes: WP_059056109.1 or WP_059056109.1 or WP_235810856.1

14. D-sorbitol transport via PEP:Pyr PTS (periplasm)
   Sorbitol [extracellular space] + Phosphoenolpyruvate [cytosol] ⇌ Sorbitol 6-phosphate [cytosol] + Pyruvate [cytosol]
   Genes: WP_059054681.1

15. D-mannose transport via PEP:Pyr PTS
   D-Mannose [extracellular space] + Phosphoenolpyruvate [cytosol] ⇌ D-mannose-6-phosphate [cytosol] + Pyruvate [cytosol]
   Genes: WP_059055753.1 or WP_059055753.1 or WP_059054681.1 or WP_059055750.1 or WP_059054993.1 or WP_082667226.1 or WP_153001621.1 or WP_059053910.1

16. D-glucose transport via PEP:Pyr PTS
   D-Glucose [extracellular space] + Phosphoenolpyruvate [cytosol] ⇌ D-glucose-6-phosphate [cytosol] + Pyruvate [cytosol]
   Genes: WP_032110786.1 or WP_059056067.1 or WP_059053969.1 or WP_059054681.1

17. trehalose transport via PEP:Pyr PTS
   TRHL [extracellular space] + Phosphoenolpyruvate [cytosol] ⇌ Trehalose 6-phosphate [cytosol] + Pyruvate [cytosol]
   Genes: WP_059054681.1

18. Cadmium-translocating P-type ATPase, EC 3.6.3.3, 3.6.3.46, 3.A.3.-.-
   Cd2+ [cytosol] + H2O [cytosol] + ATP [cytosol] → Cd2+ [extracellular space] + ADP [cytosol] + Phosphate [cytosol] + H+ [cytosol]
   Genes: WP_059055287.1 or WP_082667172.1

19. Cob(1)alamin transport via ABC system (periplasm), EC 3.6.3.33
   Cbl [extracellular space] + H2O [cytosol] + ATP [cytosol] → Cbl [cytosol] + ADP [cytosol] + Phosphate [cytosol] + H+ [cytosol]
   Genes: WP_059055028.1

20. Na+/glutamate symport
   L-Glutamate [extracellular space] + Na+ [extracellular space] ⇌ Na+ [cytosol] + L-Glutamate [cytosol]
   Genes: WP_059054770.1

21. GLUt2
   L-Glutamate [extracellular space] + H+ [extracellular space] ⇌ L-Glutamate [cytosol] + H+ [cytosol]
   Genes: WP_059054770.1

22. nonpolar-amino-acid-transporting ATPase, EC 3.6.3.22
   L-Leucine [extracellular space] + H2O [cytosol] + ATP [cytosol] → L-Leucine [cytosol] + ADP [cytosol] + Phosphate [cytosol] + H+ [cytosol]
   Genes: WP_082667360.1 or WP_233516528.1 or WP_059055599.1 or WP_059055601.1 or WP_059055594.1

23. oligopeptide-transporting ATPase, EC 3.6.3.23, 3.A.1.5.-
   Cys-Gly [extracellular space] + H2O [cytosol] + ATP [cytosol] → Cys-Gly [cytosol] + ADP [cytosol] + Phosphate [cytosol] + H+ [cytosol]
   Genes: WP_201783900.1 or WP_082667292.1 or WP_059053361.1

24. Ammonia transport via diffusion
   NH3 [extracellular space] ⇌ NH3 [cytosol]
   Genes: WP_059055693.1

25. nickel transport via ABC system, EC 3.6.3.24, 7.2.2.i
   Ni2+ [extracellular space] + H2O [cytosol] + ATP [cytosol] → Ni2+ [cytosol] + ADP [cytosol] + Phosphate [cytosol] + H+ [cytosol]
   Genes: WP_082667189.1 or WP_059053363.1

26. potassium irreversible transport via proton symporter, EC 2.A.37.-.-
   K+ [extracellular space] + H+ [extracellular space] ⇌ K+ [cytosol] + H+ [cytosol]
   Genes: WP_059053450.1

27. phosphate-transporting ATPase, EC 3.6.3.27, 3.A.1.7.-, 7.3.2.1
   Phosphate [extracellular space] + H2O [cytosol] + ATP [cytosol] → ADP [cytosol] + 2 Phosphate [cytosol] + H+ [cytosol]
   Genes: WP_059053977.1 or WP_059055042.1 or WP_082667277.1 or WP_059054697.1 or WP_059054698.1 or WP_268873226.1 or WP_059054696.1

28. nonpolar-amino-acid-transporting ATPase, EC 3.6.3.22
   L-Methionine [extracellular space] + H2O [cytosol] + ATP [cytosol] → L-Methionine [cytosol] + ADP [cytosol] + Phosphate [cytosol] + H+ [cytosol]
   Genes: (WP_059052751.1 and WP_059052749.1) or WP_235810717.1

29. zinc transport via ABC system, EC 3.A.1.15.-, 7.2.2.s
   Zn2+ [extracellular space] + H2O [cytosol] + ATP [cytosol] → Zn2+ [cytosol] + ADP [cytosol] + Phosphate [cytosol] + H+ [cytosol]
   Genes: WP_059054988.1 or WP_059054986.1 or WP_059054987.1

30. spermidine transport via ABC system, EC 3.6.3.31
   Spermidine [extracellular space] + H2O [cytosol] + ATP [cytosol] → Spermidine [cytosol] + ADP [cytosol] + Phosphate [cytosol] + H+ [cytosol]
   Genes: WP_032110949.1 or WP_070807562.1

31. D-xylose transport in via proton symport
   Xylose [extracellular space] + H+ [extracellular space] ⇌ Xylose [cytosol] + H+ [cytosol]
   Genes: WP_059055062.1

32. D-methionine transport via ABC system, EC 7.4.2.j
   D-Methionine [extracellular space] + H2O [cytosol] + ATP [cytosol] → D-Methionine [cytosol] + ADP [cytosol] + Phosphate [cytosol] + H+ [cytosol]
   Genes: WP_059052751.1 and WP_059052749.1

33. Gly-Cys ABC transporters, EC 3.A.1.5.-
   Gly-Cys [extracellular space] + H2O [cytosol] + ATP [cytosol] → ADP [cytosol] + Phosphate [cytosol] + H+ [cytosol] + Gly-Cys [cytosol]
   Genes: WP_059054795.1 or WP_059054062.1 or WP_059054799.1 or WP_059054795.1 or WP_059054798.1

34. putrescine transport via ABC system, EC 3.6.3.31
   Putrescine [extracellular space] + H2O [cytosol] + ATP [cytosol] → Putrescine [cytosol] + ADP [cytosol] + Phosphate [cytosol] + H+ [cytosol]
   Genes: WP_032110949.1 or WP_070807562.1

35. Xanthine ion-coupled transport, EC 2.A.40.-.-
   XAN [extracellular space] + H+ [extracellular space] ⇌ H+ [cytosol] + XAN [cytosol]
   Genes: WP_059053085.1

36. riboflavin transport in via proton symport
   Riboflavin [extracellular space] + H+ [extracellular space] ⇌ H+ [cytosol] + Riboflavin [cytosol]
   Genes: WP_059055049.1

37. iron (II) transport via diffusion (extracellular to periplasm)
   Fe2+ [cytosol] ⇌ Fe2+ [extracellular space]
   Genes: WP_059052446.1 or WP_059053754.1

38. Maltose-ABC transport, EC 3.6.3.18, 3.6.3.19, 3.A.1.1.-
   H2O [cytosol] + ATP [cytosol] + Maltose [extracellular space] → ADP [cytosol] + Phosphate [cytosol] + H+ [cytosol] + Maltose [cytosol]
   Genes: WP_059053012.1 or WP_042088917.1

39. Inorganic phosphate transporter, EC 2.A.20.-.-
   Phosphate [cytosol] + H+ [cytosol] → Phosphate [extracellular space] + H+ [extracellular space]
   Genes: WP_059055262.1

40. L-tryptophan transport in via proton symport, EC 2.A.3.1.-
   L-Tryptophan [extracellular space] + H+ [extracellular space] ⇌ L-Tryptophan [cytosol] + H+ [cytosol]
   Genes: WP_059055857.1

41. formate transport in via proton symport
   Formate [extracellular space] + H+ [extracellular space] ⇌ Formate [cytosol] + H+ [cytosol]
   Genes: WP_082667272.1

42. Proton sodium antiport
   H+ [cytosol] + Na+ [extracellular space] ⇌ H+ [extracellular space] + Na+ [cytosol]
   Genes: WP_059053477.1 or WP_059054777.1

43. manganese transport in via proton symport, EC 2.A.55.-.-
   Mn2+ [extracellular space] + H+ [extracellular space] → Mn2+ [cytosol] + H+ [cytosol]
   Genes: WP_059052529.1 or WP_059053774.1

44. cobalt (Co+2) transport via diffusion (extracellular to periplasm)
   Co2+ [cytosol] ⇌ Co2+ [extracellular space]
   Genes: WP_059053241.1

45. L-methionine S-oxide transport via ABC system
   L-Methionine S-oxide [extracellular space] + H2O [cytosol] + ATP [cytosol] → ADP [cytosol] + Phosphate [cytosol] + H+ [cytosol] + L-Methionine S-oxide [cytosol]
   Genes: WP_059052751.1 and WP_059052749.1

46. Mercury (Hg+2) ABC transporter (periplasm)
   Hg2+ [cytosol] + H2O [cytosol] + ATP [cytosol] → Hg2+ [extracellular space] + ADP [cytosol] + Phosphate [cytosol] + H+ [cytosol]
   Genes: WP_059055287.1 or WP_082667172.1

47. nonpolar-amino-acid-transporting ATPase, EC 3.6.3.22
   L-Isoleucine [extracellular space] + H2O [cytosol] + ATP [cytosol] → ADP [cytosol] + Phosphate [cytosol] + H+ [cytosol] + L-Isoleucine [cytosol]
   Genes: WP_082667360.1 or WP_233516528.1 or WP_059055599.1 or WP_059055601.1 or WP_059055594.1

48. Vitamin ABC transport
   Vitamin B12 [extracellular space] + H2O [cytosol] + ATP [cytosol] → Vitamin B12 [cytosol] + ADP [cytosol] + Phosphate [cytosol] + H+ [cytosol]
   Genes: WP_059055028.1

49. Uracil permease, EC 2.A.40.-.-
   Uracil [extracellular space] + H+ [extracellular space] ⇌ H+ [cytosol] + Uracil [cytosol]
   Genes: WP_059054267.1 or WP_059054267.1

50. ATP phosphohydrolase (polar-amino-acid-importing), EC 3.6.3.21, 7.4.2.1
   L-Glutamine [extracellular space] + H2O [cytosol] + ATP [cytosol] → ADP [cytosol] + Phosphate [cytosol] + L-Glutamine [cytosol] + H+ [cytosol]
   Genes: WP_059053941.1

51. nonpolar-amino-acid-transporting ATPase, EC 3.6.3.22
   L-Valine [extracellular space] + H2O [cytosol] + ATP [cytosol] → ADP [cytosol] + Phosphate [cytosol] + H+ [cytosol] + L-Valine [cytosol]
   Genes: WP_082667360.1 or WP_233516528.1 or WP_059055599.1 or WP_059055601.1 or WP_059055594.1

52. thiamine transport via ABC system, EC 7.6.2.p
   Thiamin [extracellular space] + H2O [cytosol] + ATP [cytosol] → ADP [cytosol] + Phosphate [cytosol] + H+ [cytosol] + Thiamin [cytosol]
   Genes: WP_059054131.1 or WP_059053818.1 or WP_059053816.1

53. Adenosylcobalamin transport via ABC system (periplasm), EC 3.6.3.33
   Calomide [extracellular space] + H2O [cytosol] + ATP [cytosol] → Calomide [cytosol] + ADP [cytosol] + Phosphate [cytosol] + H+ [cytosol]
   Genes: WP_059055028.1

54. D-alanyl-D-alanine (DalaDala) transport via ABC system (periplasm), EC 3.6.3.23
   Ala-Ala [extracellular space] + H2O [cytosol] + ATP [cytosol] → ADP [cytosol] + Phosphate [cytosol] + H+ [cytosol] + Ala-Ala [cytosol]
   Genes: WP_201783900.1 or WP_082667292.1 or WP_059053361.1

55. Chloride/proton antiport
   2 Cl- [extracellular space] + H+ [cytosol] ⇌ 2 Cl- [cytosol] + H+ [extracellular space]
   Genes: WP_059054276.1

56. H2Ot5
   H2O [cytosol] → H2O [extracellular space]

57. ATP phosphohydrolase (ferric-ion-transporting), EC 3.6.3.30, 7.2.2.e
   fe3 [extracellular space] + H2O [cytosol] + ATP [cytosol] → ADP [cytosol] + Phosphate [cytosol] + H+ [cytosol] + fe3 [cytosol]

58. O2 transport via diffusion
   O2 [extracellular space] ⇌ O2 [cytosol]

59. CO2 transporter via diffusion
   CO2 [extracellular space] ⇌ CO2 [cytosol]

60. ADNt2r
   H+ [extracellular space] + Adenosine [extracellular space] → H+ [cytosol] + Adenosine [cytosol]

61. CoA transporter
   CoA [extracellular space] → CoA [cytosol]

62. calcium transport in/out via proton antiporter, EC 2.A.19.-.-
   Ca2+ [extracellular space] + H+ [cytosol] → Ca2+ [cytosol] + H+ [extracellular space]

63. GTP transport via diffusion (extracellular to periplasm)
   GTP [extracellular space] → GTP [cytosol]

64. Transport of 7,8-diaminononanoate, extracellular
   7-8-Diaminononanoate [cytosol] + H+ [cytosol] → H+ [extracellular space] + 7-8-Diaminononanoate [extracellular space]

65. S-adenosylmethionine permease SAM3
   S-Adenosyl-L-methionine [extracellular space] + H+ [extracellular space] → S-Adenosyl-L-methionine [cytosol] + H+ [cytosol]

66. Transport of deoxyadenosine, extracellular
   H+ [extracellular space] + Deoxyadenosine [extracellular space] → H+ [cytosol] + Deoxyadenosine [cytosol]

67. Heme transport via ABC system
   H2O [cytosol] + ATP [cytosol] + Heme [extracellular space] → ADP [cytosol] + Phosphate [cytosol] + Heme [cytosol] + H+ [cytosol]

68. L-lysine transport in via proton symport (periplasm)
   L-Lysine [extracellular space] + H+ [extracellular space] → L-Lysine [cytosol] + H+ [cytosol]

69. NADP transporter
   NADP [extracellular space] → NADP [cytosol]

70. Transport of 8-amino-7-oxononanoate, extracellular
   H+ [extracellular space] + 8-Amino-7-oxononanoate [extracellular space] → H+ [cytosol] + 8-Amino-7-oxononanoate [cytosol]

71. Dinucleoside transport (dATP)
   dATP [extracellular space] → dATP [cytosol]

72. M-diaminopimelic acid ABC transport (periplasm), EC 7.4.2.-
   H2O [cytosol] + ATP [cytosol] + meso-2,6-Diaminopimelate [extracellular space] → ADP [cytosol] + Phosphate [cytosol] + H+ [cytosol] + meso-2,6-Diaminopimelate [cytosol]

73. folate transport via proton simport
   H+ [extracellular space] + Folate [extracellular space] → H+ [cytosol] + Folate [cytosol]

74. oligopeptide-transporting ATPase, EC 3.6.3.23, 3.A.1.5.-
   H2O [cytosol] + ATP [cytosol] + Ala-His [extracellular space] → ADP [cytosol] + Phosphate [cytosol] + H+ [cytosol] + Ala-His [cytosol]

75. 1,2 diacylglycerol transport via flipping (periplasm to cytoplasm, n-C18:0)
   1,2-Diacyl-sn-glycerol dioctadecanoyl [extracellular space] → 1,2-Diacyl-sn-glycerol dioctadecanoyl [cytosol]

76. Reduced glutathione via ABC system (periplasm), EC 7.4.2.i
   H2O [cytosol] + ATP [cytosol] + GSH [extracellular space] → ADP [cytosol] + Phosphate [cytosol] + GSH [cytosol] + H+ [cytosol]

77. 2-Aminoethylphosphonate transport via ABC system
   H2O [cytosol] + ATP [cytosol] + Ciliatine [extracellular space] → Ciliatine [cytosol] + ADP [cytosol] + Phosphate [cytosol] + H+ [cytosol]

78. TRANS-RXNBWI-115525
   H+ [cytosol] + fe3 [extracellular space] → H+ [extracellular space] + fe3 [cytosol]

79. Copper transport via ABC system
   Cu2+ [extracellular space] + H2O [cytosol] + ATP [cytosol] → Cu2+ [cytosol] + ADP [cytosol] + Phosphate [cytosol] + H+ [cytosol]
   Genes: WP_059055287.1 or WP_082667172.1

80. Copper-transporting ATPase, EC 3.6.3.-, 3.6.3.4, 3.A.3.-.-
   H2O [cytosol] + ATP [cytosol] + Cu2+ [cytosol] → ADP [cytosol] + Phosphate [cytosol] + Cu2+ [extracellular space] + H+ [cytosol]
   Genes: WP_059055287.1 or WP_082667172.1

81. magnesium transport in/out via permease (no H+), EC 1.A.35.-.-
   Mg [cytosol] ⇌ Mg [extracellular space]
   Genes: WP_059053241.1

82. Mg2+-importing ATPase, EC 3.6.3.2, 7.2.2.m
   H2O [cytosol] + ATP [cytosol] + Mg [extracellular space] → ADP [cytosol] + Phosphate [cytosol] + H+ [cytosol] + Mg [cytosol]

83. magnesium (Mg+2) transport in/out via proton antiport (periplasm)
   2 H+ [cytosol] + Mg [extracellular space] → 2 H+ [extracellular space] + Mg [cytosol]

84. cytochrome-aa oxidase (2 protons translocated)
   cytochrome-aa-red [cytosol] + 0.5 O2 [cytosol] + 4 H+ [cytosol] → cytochrome-aa-ox [cytosol] + H2O [cytosol] + 2 H+ [extracellular space]

85. cytochrome-aa reductase (menaquinol: 2 protons)
   Menaquinol 8 [cytosol] + cytochrome-aa-ox [cytosol] → 2 H+ [extracellular space] + Menaquinone 8 [cytosol] + cytochrome-aa-red [cytosol]